# Carbon metabolism - Anabaena sp. YBS01
KEGG pathway ann01200
Organism: Anabaena sp. YBS01 (Prokaryotes > Bacteria > Cyanobacteriota > Anabaena)
Derived from the reference map by orthology, which does not show that the pathway is active here.
Only part of this genome's gene assignments is listed here.
Class: Pathway map

Carbon metabolism is the most basic aspect of life. This map presents an overall view of central carbon metabolism, where the number of carbons is shown for each compound denoted by a circle, excluding a cofactor (CoA, CoM, THF, or THMPT) that is replaced by an asterisk. The map contains carbon utilization pathways of glycolysis (map00010), pentose phosphate pathway (map00030), and citrate cycle (map00020), and six known carbon fixation pathways (map00710 and map00720) as well as some pathways of methane metabolism (map00680). The six carbon fixation pathways are: (1) reductive pentose phosphate cycle (Calvin cycle) in plants and cyanobacteria that perform oxygenic photosynthesis, (2) reductive citrate cycle in photosynthetic green sulfur bacteria and some chemolithoautotrophs, (3) 3-hydroxypropionate bi-cycle in photosynthetic green nonsulfur bacteria, two variants of 4-hydroxybutyrate pathways in Crenarchaeota called (4) hydroxypropionate-hydroxybutyrate cycle and (5) dicarboxylate-hydroxybutyrate cycle, and (6) reductive acetyl-CoA pathway in methanogenic bacteria.

Reductive pentose phosphate cycle (Calvin cycle) (module M00165, complete in this genome):
(1) CO2 + D-Ribulose 1,5-bisphosphate => 3-Phospho-D-glycerate. D-Ribulose 1,5-bisphosphate + CO2 + H2O <=> 2 3-Phospho-D-glycerate (R00024, EC 4.1.1.39). Catalysed by ribulose-bisphosphate carboxylase large chain: EH233_03155; ribulose-bisphosphate carboxylase small chain: EH233_03145.
(2) 3-Phospho-D-glycerate <=> 3-Phospho-D-glyceroyl phosphate. ATP + 3-Phospho-D-glycerate <=> ADP + 3-Phospho-D-glyceroyl phosphate (R01512, EC 2.7.2.3). Catalysed by phosphoglycerate kinase: pgk (EH233_04455).
(3) 3-Phospho-D-glyceroyl phosphate <=> D-Glyceraldehyde 3-phosphate. D-Glyceraldehyde 3-phosphate + Orthophosphate + NAD+ <=> 3-Phospho-D-glyceroyl phosphate + NADH + H+ (R01061, EC 1.2.1.12, 1.2.1.59). Catalysed by glyceraldehyde 3-phosphate dehydrogenase (phosphorylating): gap (EH233_22280); glyceraldehyde-3-phosphate dehydrogenase (NAD(P)+) (phosphorylating): EH233_22995. Alternatively: D-Glyceraldehyde 3-phosphate + Orthophosphate + NADP+ <=> 3-Phospho-D-glyceroyl phosphate + NADPH + H+ (R01063, EC 1.2.1.59). Catalysed by glyceraldehyde-3-phosphate dehydrogenase (NAD(P)+) (phosphorylating): EH233_22995.
(4) D-Glyceraldehyde 3-phosphate <=> Glycerone phosphate (R01015, EC 5.3.1.1). Catalysed by triosephosphate isomerase (TIM): EH233_24390.
(5) D-Glyceraldehyde 3-phosphate + Glycerone phosphate <=> D-Fructose 1,6-bisphosphate. D-Fructose 1,6-bisphosphate <=> Glycerone phosphate + D-Glyceraldehyde 3-phosphate (R01068, EC 4.1.2.13). Catalysed by fructose-bisphosphate aldolase, class II: fba (EH233_25640); fructose-bisphosphate aldolase, class I: EH233_16300.
(6) D-Fructose 1,6-bisphosphate => D-Fructose 6-phosphate. D-Fructose 1,6-bisphosphate + H2O <=> D-Fructose 6-phosphate + Orthophosphate (R00762, EC 3.1.3.11). Catalysed by fructose-1,6-bisphosphatase I: EH233_08645; fructose-1,6-bisphosphatase II / sedoheptulose-1,7-bisphosphatase: glpX (EH233_25020).
(7) D-Fructose 6-phosphate + D-Glyceraldehyde 3-phosphate <=> D-Erythrose 4-phosphate + D-Xylulose 5-phosphate (R01067, EC 2.2.1.1). Catalysed by transketolase: EH233_08520, tkt (EH233_21940).
(8) D-Erythrose 4-phosphate + Glycerone phosphate => Sedoheptulose 1,7-bisphosphate. Sedoheptulose 1,7-bisphosphate <=> Glycerone phosphate + D-Erythrose 4-phosphate (R01829, EC 4.1.2.13). Catalysed by fructose-bisphosphate aldolase, class II: fba; fructose-bisphosphate aldolase, class I: EH233_16300.
(9) From the product of step 7: D-Erythrose 4-phosphate + D-Fructose 6-phosphate <=> Sedoheptulose 7-phosphate + D-Glyceraldehyde 3-phosphate. Sedoheptulose 7-phosphate + D-Glyceraldehyde 3-phosphate <=> D-Erythrose 4-phosphate + D-Fructose 6-phosphate (R08575, EC 2.2.1.2). Catalysed by transaldolase: tal (EH233_08650), EH233_22270.
(10) From the product of step 8: Sedoheptulose 1,7-bisphosphate => Sedoheptulose 7-phosphate. Sedoheptulose 1,7-bisphosphate + H2O <=> Sedoheptulose 7-phosphate + Orthophosphate (R01845, EC 3.1.3.11, 3.1.3.37). Catalysed by fructose-1,6-bisphosphatase II / sedoheptulose-1,7-bisphosphatase: glpX.
(11) Sedoheptulose 7-phosphate + D-Glyceraldehyde 3-phosphate <=> D-Ribose 5-phosphate + D-Xylulose 5-phosphate (R01641, EC 2.2.1.1). Catalysed by transketolase: EH233_08520, tkt.
(12) D-Ribose 5-phosphate <=> D-Ribulose 5-phosphate (R01056, EC 5.3.1.6). Catalysed by ribose 5-phosphate isomerase A: rpiA (EH233_03755).
(13) From the product of step 11: D-Xylulose 5-phosphate <=> D-Ribulose 5-phosphate. D-Ribulose 5-phosphate <=> D-Xylulose 5-phosphate (R01529, EC 5.1.3.1). Catalysed by ribulose-phosphate 3-epimerase: EH233_01930.
(14) D-Ribulose 5-phosphate => D-Ribulose 1,5-bisphosphate. ATP + D-Ribulose 5-phosphate <=> ADP + D-Ribulose 1,5-bisphosphate (R01523, EC 2.7.1.19). Catalysed by phosphoribulokinase: EH233_04410, EH233_25400.

Glycolysis (Embden-Meyerhof pathway), glucose => pyruvate (module M00001, complete in this genome):
(1) alpha-D-Glucose => alpha-D-Glucose 6-phosphate. ATP + alpha-D-Glucose <=> ADP + alpha-D-Glucose 6-phosphate (R01786, EC 2.7.1.2). Catalysed by glucokinase: EH233_02705.
(2) alpha-D-Glucose 6-phosphate <=> D-Fructose 6-phosphate (R13199, EC 5.3.1.9). Catalysed by glucose-6-phosphate isomerase: EH233_28655.
(3) D-Fructose 6-phosphate => D-Fructose 1,6-bisphosphate. Reaction R00756 or R05805.
(4) D-Fructose 1,6-bisphosphate <=> Glycerone phosphate + D-Glyceraldehyde 3-phosphate. Reaction R01068 (fba, EH233_16300), as in step 5 of module M00165.
(5) Glycerone phosphate <=> D-Glyceraldehyde 3-phosphate. Reaction R01015 (EH233_24390), as in step 4 of module M00165.
(6) D-Glyceraldehyde 3-phosphate <=> 3-Phospho-D-glyceroyl phosphate. Reaction R01061 (gap, EH233_22995), as in step 3 of module M00165. Alternatively: Reaction R01063 (EH233_22995), as in step 3 of module M00165.
(7) 3-Phospho-D-glyceroyl phosphate <=> 3-Phospho-D-glycerate. Reaction R01512 (pgk), as in step 2 of module M00165.
(8) 3-Phospho-D-glycerate <=> 2-Phospho-D-glycerate. 2-Phospho-D-glycerate <=> 3-Phospho-D-glycerate (R01518, EC 5.4.2.12). Catalysed by 2,3-bisphosphoglycerate-independent phosphoglycerate mutase: EH233_04710.
(9) 2-Phospho-D-glycerate <=> Phosphoenolpyruvate. 2-Phospho-D-glycerate <=> Phosphoenolpyruvate + H2O (R00658, EC 4.2.1.11). Catalysed by enolase 1/2/3: EH233_17840.
(10) Phosphoenolpyruvate => Pyruvate. ATP + Pyruvate <=> ADP + Phosphoenolpyruvate (R00200, EC 2.7.1.40). Catalysed by pyruvate kinase: pyk (EH233_08715), pyk (EH233_22275).

Glycine cleavage system (module M00621, complete in this genome):
(1) Glycine + Lipoylprotein <=> [Protein]-S8-aminomethyldihydrolipoyllysine + CO2 (R03425, EC 1.4.4.2). Catalysed by glycine cleavage system P protein (glycine dehydrogenase): gcvP (EH233_14195).
(2) [Protein]-S8-aminomethyldihydrolipoyllysine + Tetrahydrofolate <=> Dihydrolipoylprotein + 5,10-Methylenetetrahydrofolate + Ammonia (R04125, EC 2.1.2.10). Catalysed by glycine cleavage system T protein (aminomethyltransferase): gcvT (EH233_14205).
(3) Dihydrolipoylprotein => Lipoylprotein. Dihydrolipoylprotein + NAD+ <=> Lipoylprotein + NADH + H+ (R03815, EC 1.8.1.4). Catalysed by dihydrolipoyl dehydrogenase: lpdA (EH233_16090).
(4) From the substrate of step 2: Glycine + Tetrahydrofolate => Ammonia + 5,10-Methylenetetrahydrofolate. Glycine + Tetrahydrofolate + NAD+ <=> 5,10-Methylenetetrahydrofolate + Ammonia + CO2 + NADH + H+ (R01221, EC 1.4.1.27). Catalysed by glycine cleavage system P protein (glycine dehydrogenase): gcvP; dihydrolipoyl dehydrogenase: lpdA; glycine cleavage system T protein (aminomethyltransferase): gcvT; glycine cleavage system H protein: gcvH (EH233_14200).

Citrate cycle, first carbon oxidation, oxaloacetate => 2-oxoglutarate (module M00010, complete in this genome):
(1) Oxaloacetate + Acetyl-CoA <=> Citrate. Citrate + CoA <=> Acetyl-CoA + H2O + Oxaloacetate (R00351, EC 2.3.3.1, 2.3.3.5). Catalysed by citrate synthase: EH233_26330.
(2) Citrate => Isocitrate. Citrate <=> cis-Aconitate + H2O (R01325, EC 4.2.1.3). Catalysed by aconitate hydratase 2 / 2-methylisocitrate dehydratase: acnB (EH233_20195). Then: Isocitrate <=> cis-Aconitate + H2O (R01900, EC 4.2.1.3). Catalysed by aconitate hydratase 2 / 2-methylisocitrate dehydratase: acnB. Alternatively: Citrate <=> Isocitrate (R01324, EC 4.2.1.3). Catalysed by aconitate hydratase 2 / 2-methylisocitrate dehydratase: acnB.
(3) Isocitrate => 2-Oxoglutarate. Isocitrate + NADP+ <=> Oxalosuccinate + NADPH + H+ (R01899, EC 1.1.1.42). Catalysed by isocitrate dehydrogenase: EH233_12020. Then: Oxalosuccinate <=> 2-Oxoglutarate + CO2 (R00268, EC 1.1.1.42). Catalysed by isocitrate dehydrogenase: EH233_12020. Alternatively: Isocitrate + NADP+ <=> 2-Oxoglutarate + CO2 + NADPH + H+ (R00267, EC 1.1.1.42). Catalysed by isocitrate dehydrogenase: EH233_12020.

Pyruvate oxidation, pyruvate => acetyl-CoA (module M00307, complete in this genome):
(1) Pyruvate + Thiamin diphosphate => 2-(alpha-Hydroxyethyl)thiamine diphosphate. Pyruvate + Thiamin diphosphate <=> 2-(alpha-Hydroxyethyl)thiamine diphosphate + CO2 (R00014, EC 1.2.4.1). Catalysed by pyruvate dehydrogenase E1 component subunit alpha: pdhA (EH233_01600); pyruvate dehydrogenase E1 component subunit beta: EH233_05275.
(2) 2-(alpha-Hydroxyethyl)thiamine diphosphate + Enzyme N6-(lipoyl)lysine <=> [Dihydrolipoyllysine-residue acetyltransferase] S-acetyldihydrolipoyllysine + Thiamin diphosphate (R03270, EC 1.2.4.1). Catalysed by pyruvate dehydrogenase E1 component subunit alpha: pdhA; pyruvate dehydrogenase E1 component subunit beta: EH233_05275.
(3) [Dihydrolipoyllysine-residue acetyltransferase] S-acetyldihydrolipoyllysine => Acetyl-CoA + Enzyme N6-(dihydrolipoyl)lysine. Acetyl-CoA + Enzyme N6-(dihydrolipoyl)lysine <=> CoA + [Dihydrolipoyllysine-residue acetyltransferase] S-acetyldihydrolipoyllysine (R02569, EC 2.3.1.12). Catalysed by pyruvate dehydrogenase E2 component (dihydrolipoyllysine-residue acetyltransferase): EH233_19125.
- Alternative to steps 1-3: Pyruvate => Acetyl-CoA. Pyruvate + CoA + NAD+ <=> Acetyl-CoA + CO2 + NADH + H+ (R00209, EC 1.2.1.104). Catalysed by pyruvate dehydrogenase E1 component subunit alpha: pdhA; pyruvate dehydrogenase E1 component subunit beta: EH233_05275; dihydrolipoyl dehydrogenase: lpdA; pyruvate dehydrogenase E2 component (dihydrolipoyllysine-residue acetyltransferase): EH233_19125. Alternatively: 2 Reduced ferredoxin + Acetyl-CoA + CO2 + 2 H+ <=> 2 Oxidized ferredoxin + Pyruvate + CoA (R01196, EC 1.2.7.1). Catalysed by pyruvate-ferredoxin/flavodoxin oxidoreductase: nifJ (EH233_21125), nifJ (EH233_27270). Alternatively: Pyruvate + CoA + Oxidized flavodoxin <=> Acetyl-CoA + CO2 + Reduced flavodoxin (R10866, EC 1.2.8.1). Catalysed by pyruvate-ferredoxin/flavodoxin oxidoreductase: nifJ.
(4) Enzyme N6-(dihydrolipoyl)lysine => Enzyme N6-(lipoyl)lysine. Enzyme N6-(dihydrolipoyl)lysine + NAD+ <=> Enzyme N6-(lipoyl)lysine + NADH + H+ (R07618, EC 1.8.1.4). Catalysed by dihydrolipoyl dehydrogenase: lpdA.

Cysteine biosynthesis, serine => cysteine (module M00021, complete in this genome):
(1) L-Serine => O-Acetyl-L-serine. L-Serine + Acetyl-CoA <=> O-Acetyl-L-serine + CoA (R00586, EC 2.3.1.30). Catalysed by serine O-acetyltransferase: cysE (EH233_00265), cysE (EH233_03395), cysE (EH233_08590).
(2) O-Acetyl-L-serine + Hydrogen sulfide => L-Cysteine. O-Acetyl-L-serine + Hydrogen sulfide <=> L-Cysteine + Acetate (R00897, EC 2.5.1.47). Catalysed by cysteine synthase: cysK (EH233_00255).

CAM (Crassulacean acid metabolism), dark (module M00168, complete in this genome):
(1) Phosphoenolpyruvate + CO2 => Oxaloacetate. Orthophosphate + Oxaloacetate <=> H2O + Phosphoenolpyruvate + CO2 (R00345, EC 4.1.1.31). Catalysed by phosphoenolpyruvate carboxylase: EH233_08270.
(2) Oxaloacetate <=> (S)-Malate. (S)-Malate + NAD+ <=> Oxaloacetate + NADH + H+ (R00342, EC 1.1.1.37). Catalysed by malate dehydrogenase: mdh (EH233_11855).

Pentose phosphate pathway (Pentose phosphate cycle) (module M00004, partly present):
(1) beta-D-Glucose 6-phosphate => D-Glucono-1,5-lactone 6-phosphate. Reaction R02736 or R10907.
(2) D-Glucono-1,5-lactone 6-phosphate => 6-Phospho-D-gluconate. D-Glucono-1,5-lactone 6-phosphate + H2O <=> 6-Phospho-D-gluconate (R02035, EC 3.1.1.31). Catalysed by 6-phosphogluconolactonase: pgl (EH233_10985).
(3) 6-Phospho-D-gluconate => D-Ribulose 5-phosphate. 6-Phospho-D-gluconate + NADP+ <=> D-Ribulose 5-phosphate + CO2 + NADPH + H+ (R01528, EC 1.1.1.44). Catalysed by 6-phosphogluconate dehydrogenase: gnd (EH233_09245), gndA (EH233_18745). Alternatively: 6-Phospho-D-gluconate + NAD+ <=> D-Ribulose 5-phosphate + CO2 + NADH + H+ (R10221, EC 1.1.1.343). Catalysed by 6-phosphogluconate dehydrogenase: gnd, gndA.
(4) D-Ribulose 5-phosphate <=> D-Xylulose 5-phosphate. Reaction R01529 (EH233_01930), as in step 13 of module M00165.
(5) From the product of step 3: D-Ribulose 5-phosphate <=> D-Ribose 5-phosphate. Reaction R01056 (rpiA), as in step 12 of module M00165.
(6) D-Ribose 5-phosphate + D-Xylulose 5-phosphate <=> Sedoheptulose 7-phosphate + D-Glyceraldehyde 3-phosphate. Reaction R01641 (EH233_08520, tkt), as in step 11 of module M00165.
(7) Sedoheptulose 7-phosphate + D-Glyceraldehyde 3-phosphate <=> D-Erythrose 4-phosphate + D-Fructose 6-phosphate. Reaction R08575 (tal, EH233_22270), as in step 9 of module M00165.
(8) D-Erythrose 4-phosphate + D-Xylulose 5-phosphate <=> D-Fructose 6-phosphate + D-Glyceraldehyde 3-phosphate. Reaction R01067 (EH233_08520, tkt), as in step 7 of module M00165.
(9) D-Fructose 6-phosphate <=> alpha-D-Glucose 6-phosphate. Reaction R13199 (EH233_28655), as in step 2 of module M00001.
(10) alpha-D-Glucose 6-phosphate <=> beta-D-Glucose 6-phosphate (R02739, EC 5.3.1.9). Catalysed by glucose-6-phosphate isomerase: EH233_28655.

Photorespiration (module M00532, partly present):
(1) D-Ribulose 1,5-bisphosphate => 2-Phosphoglycolate + 3-Phospho-D-glycerate. D-Ribulose 1,5-bisphosphate + Oxygen <=> 3-Phospho-D-glycerate + 2-Phosphoglycolate (R03140, EC 4.1.1.39). Catalysed by ribulose-bisphosphate carboxylase large chain: EH233_03155; ribulose-bisphosphate carboxylase small chain: EH233_03145.
(2) 2-Phosphoglycolate => Glycolate. Reaction R01334.
(3) Glycolate + Oxygen => Glyoxylate + Hydrogen peroxide. Reaction R00475.
(4) Hydrogen peroxide => Oxygen. Reaction R00009.
(5) From the product of step 3: Glyoxylate + L-Glutamate => 2-Oxoglutarate + Glycine. Glycine + 2-Oxoglutarate <=> Glyoxylate + L-Glutamate (R00372, EC 2.6.1.44). Catalysed by alanine-glyoxylate transaminase / serine-glyoxylate transaminase / serine-pyruvate transaminase: EH233_00055.
- Alternative to step 5: Glyoxylate => Glycine. L-Alanine + Glyoxylate <=> Pyruvate + Glycine (R00369, EC 2.6.1.44). Catalysed by alanine-glyoxylate transaminase / serine-glyoxylate transaminase / serine-pyruvate transaminase: EH233_00055.
(6) Glycine => L-Serine. 5,10-Methylenetetrahydrofolate + Glycine + H2O <=> Tetrahydrofolate + L-Serine (R00945, EC 2.1.2.1). Catalysed by glycine hydroxymethyltransferase: EH233_07985.
(7) L-Serine + Glyoxylate <=> Hydroxypyruvate + Glycine (R00588, EC 2.6.1.45). Catalysed by alanine-glyoxylate transaminase / serine-glyoxylate transaminase / serine-pyruvate transaminase: EH233_00055.
(8) Hydroxypyruvate => D-Glycerate. Reaction R01388 or R01392.
(9) D-Glycerate => 3-Phospho-D-glycerate. ATP + D-Glycerate <=> ADP + 3-Phospho-D-glycerate (R01514, EC 2.7.1.31). Catalysed by D-glycerate 3-kinase: EH233_19830.
(10) From the product of step 7: Glycine => Ammonia. Reaction R01221 (gcvP, lpdA, gcvT, gcvH), as in step 4 of module M00621.

Citrate cycle (TCA cycle, Krebs cycle) (module M00009, partly present):
(1) Acetyl-CoA + Oxaloacetate <=> Citrate. Reaction R00351 (EH233_26330), as in step 1 of module M00010.
(2) Citrate => Isocitrate. Reaction R01325 (acnB), as in step 2 of module M00010. Then: Reaction R01900 (acnB), as in step 2 of module M00010. Alternatively: Reaction R01324 (acnB), as in step 2 of module M00010.
(3) Isocitrate => 2-Oxoglutarate. Reaction R01899 (EH233_12020), as in step 3 of module M00010. Then: Reaction R00268 (EH233_12020), as in step 3 of module M00010. Alternatively: Reaction R00267 (EH233_12020), as in step 3 of module M00010.
(4) 2-Oxoglutarate + Enzyme N6-(lipoyl)lysine => [Dihydrolipoyllysine-residue succinyltransferase] S-succinyldihydrolipoyllysine. Reaction R00621 then R03316 or R01700.
(5) [Dihydrolipoyllysine-residue succinyltransferase] S-succinyldihydrolipoyllysine => Succinyl-CoA + Enzyme N6-(dihydrolipoyl)lysine. Reaction R02570.
(6) Enzyme N6-(dihydrolipoyl)lysine => Enzyme N6-(lipoyl)lysine. Reaction R07618 (lpdA), as in step 4 of module M00307.
(7) Succinyl-CoA <=> Succinate. ATP + Succinate + CoA <=> ADP + Orthophosphate + Succinyl-CoA (R00405, EC 6.2.1.5). Catalysed by succinyl-CoA synthetase alpha subunit: EH233_24065; succinyl-CoA synthetase beta subunit: EH233_24060.
(8) Succinate <=> Fumarate. Quinone + Succinate <=> Hydroquinone + Fumarate (R02164, EC 1.3.5.1). Catalysed by succinate dehydrogenase flavoprotein subunit: EH233_02690; succinate dehydrogenase iron-sulfur subunit: EH233_22575; succinate dehydrogenase cytochrome b subunit: EH233_21920.
(9) Fumarate <=> (S)-Malate. Reaction R01082.
(10) (S)-Malate <=> Oxaloacetate. Reaction R00342 (mdh), as in step 2 of module M00168.

Further reactions:
- Acetyl-CoA => Malonyl-CoA. ATP + Acetyl-CoA + HCO3- <=> ADP + Orthophosphate + Malonyl-CoA (R00742, EC 6.4.1.2). Catalysed by acetyl-CoA carboxylase, biotin carboxylase subunit: accC (EH233_22540); acetyl-CoA carboxylase biotin carboxyl carrier protein: accB (EH233_23015).
- Acetate => Acetyl-CoA. ATP + Acetate + CoA <=> AMP + Diphosphate + Acetyl-CoA (R00235, EC 6.2.1.1). Catalysed by acetyl-CoA synthetase: acs (EH233_19980).
- 10-Formyltetrahydrofolate => 5,10-Methenyltetrahydrofolate. 5,10-Methenyltetrahydrofolate + H2O <=> 10-Formyltetrahydrofolate + H+ (R01655, EC 3.5.4.9). Catalysed by methylenetetrahydrofolate dehydrogenase (NADP+) / methenyltetrahydrofolate cyclohydrolase: folD (EH233_28920).
- 5,10-Methenyltetrahydrofolate => 5,10-Methylenetetrahydrofolate. 5,10-Methylenetetrahydrofolate + NADP+ <=> 5,10-Methenyltetrahydrofolate + NADPH (R01220, EC 1.5.1.5). Catalysed by methylenetetrahydrofolate dehydrogenase (NADP+) / methenyltetrahydrofolate cyclohydrolase: folD.
- 2-Dehydro-3-deoxy-6-phospho-D-gluconate <=> D-Glyceraldehyde 3-phosphate + Pyruvate (R05605, EC 4.1.2.14). Catalysed by 2-dehydro-3-deoxyphosphogluconate aldolase / (4S)-4-hydroxy-2-oxoglutarate aldolase: EH233_09915.
- (Z)-But-2-ene-1,2,3-tricarboxylate <=> (2S,3R)-3-Hydroxybutane-1,2,3-tricarboxylate. (2S,3R)-3-Hydroxybutane-1,2,3-tricarboxylate <=> (Z)-But-2-ene-1,2,3-tricarboxylate + H2O (R04425, EC 4.2.1.99). Catalysed by aconitate hydratase 2 / 2-methylisocitrate dehydratase: acnB.
- 2-Oxoglutarate => Succinyl-CoA. 2-Oxoglutarate + CoA + NAD+ <=> Succinyl-CoA + CO2 + NADH + H+ (R08549, EC 1.2.1.105). Catalysed by dihydrolipoyl dehydrogenase: lpdA.
- alpha-D-Glucose 6-phosphate <=> beta-D-Fructose 6-phosphate (R02740, EC 5.3.1.9). Catalysed by glucose-6-phosphate isomerase: EH233_28655.
- L-Serine => Ammonia + Pyruvate. L-Serine <=> Pyruvate + Ammonia (R00220, EC 4.3.1.19). Catalysed by threonine dehydratase: ilvA (EH233_04950).
- Formaldehyde => Formate. S-Formylglutathione + H2O <=> Formate + Glutathione (R00527, EC 3.1.2.12). Catalysed by S-formylglutathione hydrolase: fghA (EH233_21165).

Modules complete in this genome:
- Cysteine biosynthesis, serine => cysteine (M00021)
- Citrate cycle, first carbon oxidation, oxaloacetate => 2-oxoglutarate (M00010)
- Glycolysis, core module involving three-carbon compounds (M00002)
- Glycolysis (Embden-Meyerhof pathway), glucose => pyruvate (M00001)
- Pentose phosphate pathway, non-oxidative phase, fructose-6P => ribose-5P (M00007)
- Glycine cleavage system (M00621)
- CAM (Crassulacean acid metabolism), dark (M00168)
- Pyruvate oxidation, pyruvate => acetyl-CoA (M00307)
- Reductive pentose phosphate cycle (Calvin cycle) (M00165)
